One subsystem of EMBL GEMs Rubrobacter aplysinae RV113, a genome-scale metabolic model of Rubrobacter aplysinae RV113: 21 reactions and 14 genes.
The model file names no subsystems; reactions are grouped by the subsystem or pathway that their identifiers have in BiGG, VMH, KEGG or MetaCyc, so a group may be only a fragment of its pathway.

- H2O + (S)-3-Hydroxyisobutyryl-CoA → CoA + H+ + 3-Hydroxy-2-methylpropanoate in the cytosol. 3-hydroxyisobutyryl-CoA hydrolase (EC 3.1.2.4), no gene assigned.
- NAD+ + 3-Hydroxy-2-methylpropanoate → H+ + NADH + (S)-Methylmalonate semialdehyde in the cytosol. 3-hydroxyisobutyrate dehydrogenase (EC 1.1.1.35), no gene assigned.
- H+ + 2 Pyruvate → (S)-2-Acetolactate + CO2 in the cytosol. Acetolactate synthase (EC 2.2.1.6), no gene assigned.
- (R)-2,3-Dihydroxy-3-methylbutanoate + NADP+ ⇌ (S)-2-Acetolactate + H+ + NADPH in the cytosol. Ketol-acid reductoisomerase (2,3-dihydroxy-3-methylbutanoate) (EC 1.1.1.86), encoded by WP_047865929.1.
- O2 + 2 Isobutyryl-CoA → 2 H2O + 2 2-Methylprop-2-enoyl-CoA in the cytosol. Acyl CoA dehydrogenase  isobutyryl CoA (EC 1.3.99.2), encoded by WP_047866209.1.
- (R)-2,3-Dihydroxy-3-methylbutanoate → 3-Methyl-2-oxobutanoate + H2O in the cytosol. Dihydroxy-acid dehydratase (2,3-dihydroxy-3-methylbutanoate) (EC 4.2.1.9), encoded by WP_047863984.1 or WP_047865540.1 or WP_084709309.1.
- 3-Methyl-2-oxobutanoate + Acetyl-CoA + H2O → 3-Carboxy-3-hydroxy-4-methylpentanoate + CoA + H+ in the cytosol. 2-isopropylmalate synthase (EC 2.3.3.13), encoded by WP_047865930.1 or WP_047865933.1.
- 2-Isopropylmaleate + H2O ⇌ 3-Carboxy-3-hydroxy-4-methylpentanoate in the cytosol. 2-isopropylmalate hydratase (EC 4.2.1.33), encoded by WP_047864375.1 and WP_047864376.1.
- H2O + NAD+ + L-Valine ⇌ 3-Methyl-2-oxobutanoate + H+ + NADH + Ammonium in the cytosol. Valine dehydrogenase (EC 1.4.1.23, 1.4.1.9), encoded by WP_084709406.1.
- 2-Oxoglutarate + L-Valine ⇌ 3-Methyl-2-oxobutanoate + L-Glutamate in the cytosol. Valine transaminase (EC 2.6.1.6), encoded by WP_047865756.1 or WP_084709571.1.
- 2-Oxoglutarate + L-Isoleucine ⇌ (S)-3-Methyl-2-oxopentanoate + L-Glutamate in the cytosol. Isoleucine transaminase (EC 2.6.1.42), encoded by WP_047865756.1 or WP_084709571.1.
- 2-Oxoglutarate + L-Leucine ⇌ 4-Methyl-2-oxopentanoate + L-Glutamate in the cytosol. Leucine transaminase (EC 2.6.1.67), encoded by WP_047865756.1 or WP_084709571.1.
- 4-Methyl-2-oxopentanoate + L-Glutamate → 2-Oxoglutarate + L-Leucine in the cytosol. Leucine transaminase (irreversible) (EC 2.6.1.67), encoded by WP_084709571.1.
- H2O + L-Leucine + NAD+ ⇌ 4-Methyl-2-oxopentanoate + H+ + NADH + Ammonium in the cytosol. L leucine dehydrogenase (EC 1.4.1.9), encoded by WP_084709406.1.
- 3-Carboxy-2-hydroxy-4-methylpentanoate + NAD+ → 3-Carboxy-4-methyl-2-oxopentanoate + H+ + NADH in the cytosol. 3-isopropylmalate dehydrogenase (EC 1.1.1.85), encoded by WP_047865932.1.
- 3-Carboxy-4-methyl-2-oxopentanoate + H+ → 4-Methyl-2-oxopentanoate + CO2 in the cytosol. 2-Oxo-4-methyl-3-carboxypentanoate decarboxylation (EC 1.1.1.85), encoded by WP_047865932.1 (can also be spontaneous).
- 3-Carboxy-2-hydroxy-4-methylpentanoate ⇌ 2-Isopropylmaleate + H2O in the cytosol. 3-isopropylmalate dehydratase (EC 4.2.1.33), encoded by WP_047864375.1 and WP_047864376.1.
- L-Threonine → 2-Oxobutanoate + Ammonium in the cytosol. L-threonine deaminase (EC 4.3.1.19), encoded by WP_047866522.1.
- 2-Oxobutanoate + H+ + Pyruvate → (S)-2-Aceto-2-hydroxybutanoate + CO2 in the cytosol. 2-aceto-2-hydroxybutanoate synthase (EC 2.2.1.6), no gene assigned.
- (S)-2-Aceto-2-hydroxybutanoate + H+ + NADPH ⇌ (R)-2,3-Dihydroxy-3-methylpentanoate + NADP+ in the cytosol. Ketol-acid reductoisomerase (2-Acetolactate) (EC 1.1.1.86), encoded by WP_047865929.1.
- (R)-2,3-Dihydroxy-3-methylpentanoate → (S)-3-Methyl-2-oxopentanoate + H2O in the cytosol. Dihydroxy-acid dehydratase (2,3-dihydroxy-3-methylpentanoate) (EC 4.2.1.9), encoded by WP_047863984.1 or WP_047865540.1 or WP_084709309.1.

Genes: WP_047866209.1, WP_047863984.1, WP_047865540.1, WP_084709309.1, WP_047865756.1, WP_084709571.1, WP_047865932.1, WP_047864375.1, WP_047864376.1, WP_047865930.1, WP_047865933.1, WP_047865929.1, WP_084709406.1, WP_047866522.1

Subsystem: Valine, leucine, and isoleucine metabolism